Glycine, serine, alanine, and threonine metabolism in Staphylococcus epidermidis NIHLM088
Subsystem of AGORA2 Staphylococcus epidermidis NIHLM088, a genome-scale metabolic model of Staphylococcus epidermidis NIHLM088, version 2.01. It holds 22 reactions and 28 genes.

- L-aspartate + ATP => 4-Phospho-L-aspartate + ADP in the cytosol. aspartate kinase, irreversible, encoded by 979200.3.20.peg or 979200.3.715.peg.
- L-Aspartate 4-semialdehyde + Nicotinamide adenine dinucleotide phosphate + hydrogenphosphate <=> 4-Phospho-L-aspartate + proton + Nicotinamide adenine dinucleotide phosphate - reduced in the cytosol. aspartate-semialdehyde dehydrogenase (EC 1.2.1.11), encoded by 979200.3.716_2.peg. MetaNetX MNXR832.
- Choline + Nicotinamide adenine dinucleotide => betaine aldehyde + proton + Nicotinamide adenine dinucleotide - reduced in the cytosol. choline dehydrogenase (EC 1.1.1.-, 1.1.1.1), encoded by HMPREF9994_RS03420 or (HMPREF9994_RS01285 or EQW00_RS02195 [WP_002456033.1] or HMPREF9994_RS10170). Rhea 33054; KEGG R08557; MetaNetX MNXR96697.
- betaine aldehyde + Water + Nicotinamide adenine dinucleotide => glycine betaine + 2 proton + Nicotinamide adenine dinucleotide - reduced in the cytosol. betaine-aldehyde dehydrogenase (EC 1.2.1.8), encoded by HMPREF9994_RS03415. Rhea 15308; KEGG R02565; MetaNetX MNXR96237.
- betaine aldehyde + Water + Nicotinamide adenine dinucleotide phosphate => glycine betaine + 2 proton + Nicotinamide adenine dinucleotide phosphate - reduced in the cytosol. betaine-aldehyde dehydrogenase (EC 1.2.1.8), encoded by HMPREF9994_RS03415. Rhea 30070; KEGG R02566; MetaNetX MNXR96238.
- proton + 3-hydroxypyruvate + Nicotinamide adenine dinucleotide - reduced <=> D-glycerate + Nicotinamide adenine dinucleotide in the cytosol. glycerate dehydrogenase (EC 1.1.1.29), encoded by (HMPREF9994_RS01835 or HMPREF9994_RS07920) or (HMPREF9994_RS07920 or HMPREF9994_RS01835) or (HMPREF9994_RS01835 or HMPREF9994_RS07920). MetaNetX MNXR2769.
- proton + 3-hydroxypyruvate + Nicotinamide adenine dinucleotide phosphate - reduced <=> D-glycerate + Nicotinamide adenine dinucleotide phosphate in the cytosol. Glycerate dehydrogenase (NADP) (EC 1.1.1.79, 1.1.1.81), encoded by (HMPREF9994_RS01835 or HMPREF9994_RS07920) or (HMPREF9994_RS01835 or HMPREF9994_RS07920). MetaNetX MNXR3016.
- L-homoserine + Nicotinamide adenine dinucleotide <=> L-Aspartate 4-semialdehyde + proton + Nicotinamide adenine dinucleotide - reduced in the cytosol. homoserine dehydrogenase (NADH) (EC 1.1.1.3), encoded by 979200.3.21.peg. MetaNetX MNXR3044.
- L-homoserine + Nicotinamide adenine dinucleotide phosphate <=> L-Aspartate 4-semialdehyde + proton + Nicotinamide adenine dinucleotide phosphate - reduced in the cytosol. homoserine dehydrogenase (NADPH) (EC 1.1.1.3), encoded by 979200.3.21.peg. MetaNetX MNXR3045.
- ATP + L-homoserine => ADP + proton + O-phosphonato-L-homoserine(2-) in the cytosol. homoserine kinase (EC 2.7.1.39), encoded by 979200.3.23_6.peg. Rhea 13988; KEGG R01771; MetaNetX MNXR100737.
- Water + O-phosphonato-L-homoserine(2-) => hydrogenphosphate + L-threonine in the cytosol. Threonine Synthase (EC 4.2.3.1), encoded by 979200.3.22.peg. KEGG R01466; MetaNetX MNXR104846.
- L-threonine => Acetaldehyde + Glycine in the cytosol. Threonine aldolase, encoded by 979200.3.415.peg.
- Glycine + proton + Lipoylprotein => S-Aminomethyldihydrolipoylprotein + Carbon dioxide in the cytosol. glycine-cleavage complex (EC 1.4.4.2), encoded by HMPREF9994_RS07180. MetaNetX MNXR55549.
- S-Aminomethyldihydrolipoylprotein + 5,6,7,8-Tetrahydrofolate => Dihydrolipolprotein + 5,10-Methylenetetrahydrofolate + Ammonium in the cytosol. glycine cleavage complex (EC 2.1.2.10), encoded by (HMPREF9994_RS07175 and HMPREF9994_RS01715) or (HMPREF9994_RS10520 or purN [WP_001831672.1]). MetaNetX MNXR82977.
- Dihydrolipolprotein + Nicotinamide adenine dinucleotide => proton + Lipoylprotein + Nicotinamide adenine dinucleotide - reduced in the cytosol. glycine-cleavage complex (EC 1.8.1.4), encoded by merA [WP_002484563.1] or (HMPREF9994_RS01715 and unknown gene) or (HMPREF9994_RS07180 and HMPREF9994_RS01715 and unknown gene). MetaNetX MNXR2572.
- L-serine + 5,6,7,8-Tetrahydrofolate <=> Glycine + Water + 5,10-Methylenetetrahydrofolate in the cytosol. Glycine Hydroxymethyltransferase, Reversible (EC 2.1.2.1), encoded by 979200.3.1959.peg. Rhea 15484; KEGG R00945; MetaNetX MNXR100142.
- Nicotinamide adenine dinucleotide + L-threonine => L-2-amino-3-oxobutanoic acid + proton + Nicotinamide adenine dinucleotide - reduced in the cytosol. L-threonine dehydrogenase (EC 1.1.1.103), encoded by 979200.3.2229.peg or 979200.3.2230.peg. MetaNetX MNXR69968.
- L-threonine => 2-Oxobutanoate + Ammonium in the cytosol. L-Threonine Deaminase (EC 4.3.1.19), encoded by 979200.3.1697_3.peg. KEGG R00996; MetaNetX MNXR104714.
- 3-Phospho-D-glycerate + Nicotinamide adenine dinucleotide <=> 3-phosphonatooxypyruvate(3-) + proton + Nicotinamide adenine dinucleotide - reduced in the cytosol. 3-Phospho-D-glycerateNAD+ 2-oxidoreductase (EC 1.1.1.95), encoded by 979200.3.1551.peg. MetaNetX MNXR4184.
- 3-phosphonatooxypyruvate(3-) + L-glutamate => 2-Oxoglutarate + O-Phospho-L-serine in the cytosol. Phosphoserine Transaminase (EC 2.6.1.52), encoded by 979200.3.2016_3.peg. Rhea 14332; KEGG R04173; MetaNetX MNXR103225.
- Water + O-Phospho-L-serine => hydrogenphosphate + L-serine in the cytosol. Phosphoserine Phosphatase (L-Serine) (EC 3.1.3.3), encoded by 979200.3.2018_4.peg. Rhea 21211; KEGG R00582; MetaNetX MNXR103260.
- Hydrogen sulfide + L-serine => L-cysteine + Water in the cytosol. L-Serine hydro-lyase (adding homocysteine), encoded by HMPREF9994_RS04210. MetaNetX MNXR35532.

Genes: 979200.3.716_2.peg, 979200.3.20.peg, 979200.3.715.peg, HMPREF9994_RS03415, HMPREF9994_RS03420, HMPREF9994_RS01285, EQW00_RS02195, HMPREF9994_RS10170, HMPREF9994_RS04210, HMPREF9994_RS07180, HMPREF9994_RS07175, HMPREF9994_RS01715, HMPREF9994_RS10520, purN, merA, 979200.3.1959.peg, HMPREF9994_RS01835, HMPREF9994_RS07920, 979200.3.21.peg, 979200.3.23_6.peg, 979200.3.1551.peg, 979200.3.2016_3.peg, 979200.3.2018_4.peg, 979200.3.415.peg, 979200.3.2229.peg, 979200.3.2230.peg, 979200.3.1697_3.peg, 979200.3.22.peg